DF (cumbof/muODE): adenine and adenosine salvage III
Organism: an organism or community that the file does not name
20 reactions and 4 genes.

1. Adenosine aminohydrolase, EC 3.5.4.4
   H2O + H+ + Adenosine → NH3 + Inosine  (cytosol)
   Genes: CP102279_1_957

2. inosine:phosphate alpha-D-ribosyltransferase, EC 2.4.2.1
   Phosphate + Inosine ⇌ Ribose 1-phosphate + HYXN  (cytosol)
   Genes: CP102279_1_1710

3. IMP:diphosphate phospho-D-ribosyltransferase, EC 2.4.2.8
   PRPP + HYXN → PPi + H+ + IMP  (cytosol)

4. Deoxyinosine:orthophosphate ribosyltransferase, EC 2.4.2.1
   Phosphate + Deoxyinosine ⇌ HYXN + deoxyribose-1-phosphate  (cytosol)
   Genes: CP102279_1_1710

5. Deoxyguanosine:orthophosphate ribosyltransferase, EC 2.4.2.1
   Phosphate + Deoxyguanosine ⇌ Guanine + deoxyribose-1-phosphate  (cytosol)
   Genes: CP102279_1_1710

6. GMP:diphosphate 5-phospho-alpha-D-ribosyltransferase, EC 2.4.2.7
   PRPP + Guanine → PPi + H+ + GMP  (cytosol)
   Genes: CP102279_1_1195

7. guanosine:phosphate alpha-D-ribosyltransferase, EC 2.4.2.1
   Phosphate + Guanosine ⇌ Ribose 1-phosphate + Guanine  (cytosol)
   Genes: CP102279_1_1710

8. Adenosine:phosphate alpha-D-ribosyltransferase, EC 2.4.2.1
   Phosphate + Adenosine ⇌ Adenine + Ribose 1-phosphate  (cytosol)
   Genes: CP102279_1_1710

9. AMP:diphosphate phospho-D-ribosyltransferase, EC 2.4.2.7
   PRPP + Adenine → PPi + H+ + AMP  (cytosol)
   Genes: CP102279_1_1195

10. Deoxyadenosine:orthophosphate ribosyltransferase, EC 2.4.2.1
   Phosphate + Deoxyadenosine ⇌ Adenine + deoxyribose-1-phosphate  (cytosol)
   Genes: CP102279_1_1710

11. deoxyuridine:orthophosphate 2-deoxy-D-ribosyltransferase, EC 2.4.2.3, 2.4.2.2
   Phosphate + Deoxyuridine ⇌ Uracil + deoxyribose-1-phosphate  (cytosol)
   Genes: CP102279_1_1710

12. purine-nucleoside:phosphate ribosyltransferase, EC 2.4.2.1
   Phosphate + Nebularine ⇌ Ribose 1-phosphate + Purine  (cytosol)
   Genes: CP102279_1_1710

13. N-Ribosylnicotinamide:orthophosphate ribosyltransferase, EC 2.4.2.1
   Phosphate + N-Ribosylnicotinamide → H+ + Ribose 1-phosphate + Nicotinamide  (cytosol)
   Genes: CP102279_1_1710

14. Nicotinate D-ribonucleoside:orthophosphate ribosyltransferase, EC 2.4.2.1
   Phosphate + Nicotinate D-ribonucleoside → H+ + Ribose 1-phosphate + Niacin  (cytosol)
   Genes: CP102279_1_1710

15. Xanthosine:orthophosphate ribosyltransferase, EC 2.4.2.1
   Phosphate + Xanthosine → Ribose 1-phosphate + XAN  (cytosol)
   Genes: CP102279_1_1710

16. XMP:pyrophosphate phosphoribosyltransferase, EC 2.4.2.22
   PRPP + XAN → PPi + H+ + XMP  (cytosol)
   Genes: CP102279_1_2276

17. Deoxyadenosine aminohydrolase, EC 3.5.4.4
   H2O + H+ + Deoxyadenosine → NH3 + Deoxyinosine  (cytosol)
   Genes: CP102279_1_957

18. 6-thioinosine 5'-monophosphate:diphosphate phospho-D-ribosyltransferase, EC 2.4.2.8
   PRPP + Mercaptopurine ⇌ PPi + 6-Thioinosine 5'-monophosphate  (cytosol)

19. 6-methylthiopurine 5'-monophosphate ribonucleotide:diphosphate phospho-D-ribosyltransferase, EC 2.4.2.8
   PRPP + 6-Methylmercaptopurine → PPi + 6-Methylthioinosine-5'-monophosphate  (cytosol)

20. 6-thioguanosine monophosphate:diphosphate phospho-D-ribosyltransferase, EC 2.4.2.8
   PRPP + Thioguanine ⇌ PPi + 6-Thioguanosine monophosphate  (cytosol)

Genes: CP102279_1_1195, CP102279_1_957, CP102279_1_1710, CP102279_1_2276